Path2Models BMID000000140781: Nicotinate and nicotinamide metabolism
Organism: Desulfobacterium autotrophicum (strain ATCC 43914 / DSM 3382 / HRM2)
19 reactions and 23 genes.
The model assigns no subsystems; reactions are grouped by the KEGG pathway of their KEGG reaction, so a group may be only a fragment of its pathway. Arrows are two-way because the pipeline did not curate directions.

- H(+) + hydrogen peroxide + Iminoaspartate <-> dioxygen + L-aspartate(1-) in the intracellular. L-aspartate:oxygen oxidoreductase (EC 1.4.3.16), encoded by MetaCyc_GHLR_3240_MONOMER.
- Iminoaspartate + glycerone phosphate <-> 2 H2O + quinolinate(2-) + phosphate in the intracellular. glycerone phosphate:iminosuccinate alkyltransferase (cyclizing) (EC 2.5.1.72), no gene assigned.
- 2 H(+) + 5-phosphoribosyl diphosphate + quinolinate(2-) <-> diphosphate(3-) + CO(2) + nicotinate beta-D-ribonucleotide in the intracellular. Nicotinate-nucleotide:pyrophosphate phosphoribosyltransferase (carboxylating) (EC 2.4.2.19), no gene assigned.
- H2O + deamido-NAD(2-) <-> 2 H(+) + AMP + nicotinate beta-D-ribonucleotide in the intracellular. Deamino-NAD+ nucleotidohydrolase (EC 3.6.1.22, 3.6.1.9), encoded by HRM2_47710.
- nicotinate beta-D-ribonucleotide + H2O <-> beta-D-ribosylnicotinate + phosphate in the intracellular. Nicotinate D-ribonucleotide phosphohydrolase (EC 3.1.3.5), encoded by HRM2_09650.
- H(+) + nicotinate beta-D-ribonucleotide + ATP <-> diphosphate(3-) + deamido-NAD(2-) in the intracellular. ATP:nicotinamide-nucleotide adenylyltransferase (EC 2.7.7.1, 2.7.7.18), encoded by HRM2_31750 or MetaCyc_GHLR_3173_MONOMER.
- H2O + ATP + deamido-NAD(2-) + L-glutamine zwitterion <-> H(+) + diphosphate(3-) + AMP + NAD(+) + L-glutamate in the intracellular. Deamido-NAD+:L-glutamine amido-ligase (AMP-forming) (EC 6.3.1.5, 6.3.5.1), encoded by HRM2_37420 or MetaCyc_GHLR_3740_MONOMER.
- H2O + NAD(+) <-> 2 H(+) + AMP + beta-nicotinamide D-ribonucleotide in the intracellular. NAD+ phosphohydrolase (EC 3.6.1.22, 3.6.1.9, 6.5.1.2), encoded by HRM2_47710 or MetaCyc_GHLR_4768_MONOMER.
- H(+) + ATP + beta-nicotinamide D-ribonucleotide <-> diphosphate(3-) + NAD(+) in the intracellular. ATP:nicotinamide-nucleotide adenylyltransferase (EC 2.7.7.1, 2.7.7.18), encoded by HRM2_31750.
- H(+) + NADP(+) + ADP <-> ATP + NAD(+) in the intracellular. ATP:NAD+ 2'-phosphotransferase (EC 2.7.1.23), encoded by HRM2_02800 or HRM2_05900 or HRM2_05910 or HRM2_05920 or MetaCyc_GHLR_280_MONOMER.
- NADPH + NAD(+) <-> NADH(2-) + NADP(+) in the intracellular. NADPH:NAD+ oxidoreductase (EC 1.6.1.1, 1.6.1.2), encoded by HRM2_05900 or HRM2_05910 or HRM2_05920 or HRM2_02800 or MetaCyc_GHLR_590_MONOMER or MetaCyc_GHLR_591_MONOMER or MetaCyc_GHLR_592_MONOMER.
- H2O + NADP(+) <-> NAD(+) + phosphate in the intracellular. NADP+ 2'-phosphohydrolase (EC 3.1.3.-), no gene assigned.
- H(+) + diphosphate(3-) + AMP + NAD(+) <-> NH4(+) + ATP + deamido-NAD(2-) in the intracellular. deamido-NAD+:ammonia ligase (AMP-forming) (EC 6.3.1.5, 6.3.5.1), encoded by HRM2_37420 or MetaCyc_GHLR_3740_MONOMER.
- H2O + nicotinamide <-> NH4(+) + nicotinate in the intracellular. Nicotinamide amidohydrolase (EC 3.5.1.19), encoded by HRM2_31960 or MetaCyc_GHLR_4383_MONOMER or MetaCyc_GHLR_3194_MONOMER.
- H(+) + nicotinate + 5-phosphoribosyl diphosphate <-> diphosphate(3-) + nicotinate beta-D-ribonucleotide in the intracellular. Nicotinate D-ribonucleotide:diphosphate phosphoribosyltransferase (EC 2.4.2.11), encoded by HRM2_02990 or MetaCyc_GHLR_299_MONOMER.
- H2O + beta-nicotinamide D-ribonucleotide <-> NH4(+) + nicotinate beta-D-ribonucleotide in the intracellular. Nicotinamide-D-ribonucleotide amidohydrolase (EC 3.5.1.42), encoded by MetaCyc_GHLR_2661_MONOMER.
- H2O + NAD(+) <-> H(+) + nicotinamide + ADP-D-ribose in the intracellular. NAD nucleosidase, mitochondrial (EC 3.2.2.5, 3.2.2.6, 3.5.1.-), no gene assigned.
- H2O + beta-nicotinamide D-ribonucleotide <-> H(+) + nicotinamide + D-ribose 5-phosphate in the intracellular. Nicotinamide D-ribonucleotide phosphoribohydrolase (EC 3.2.2.14), no gene assigned.
- H2O + beta-nicotinamide D-ribonucleotide <-> beta-nicotinamide D-riboside + phosphate in the intracellular. Nicotinamide ribonucleotide phosphohydrolase (EC 3.1.3.5), encoded by HRM2_09650 or MetaCyc_GHLR_965_MONOMER.

Genes: HRM2_47710, HRM2_09650, HRM2_31750, MetaCyc_GHLR_3173_MONOMER, HRM2_37420, MetaCyc_GHLR_3740_MONOMER, HRM2_02990, MetaCyc_GHLR_299_MONOMER, HRM2_31960, MetaCyc_GHLR_4383_MONOMER, MetaCyc_GHLR_3194_MONOMER, MetaCyc_GHLR_4768_MONOMER, MetaCyc_GHLR_965_MONOMER, HRM2_02800, HRM2_05900, HRM2_05910, HRM2_05920, MetaCyc_GHLR_280_MONOMER, MetaCyc_GHLR_590_MONOMER, MetaCyc_GHLR_591_MONOMER, MetaCyc_GHLR_592_MONOMER, MetaCyc_GHLR_3240_MONOMER, MetaCyc_GHLR_2661_MONOMER